One subsystem of ecModel_batch (SysBioChalmers/EnzymeConstrained_humanModels), a genome-scale metabolic model of Homo sapiens: 134 reactions and 34 genes.

1. (No1)
   arachidonate [cytosol] + O2 [cytosol] + 6.0386e-06 prot_O75342 [extracellular] -> 12(R)-HPETE [cytosol]
   Genes: ALOX12B

2. (No1)
   GSH [endoplasmic reticulum] + leukotriene A4 [endoplasmic reticulum] + 2.3148e-05 prot_Q16873 [extracellular] -> leukotriene C4 [endoplasmic reticulum]
   Genes: LTC4S

3. (arm)
   H2O + leukotriene C4 -> pmet_HMR_8548  (endoplasmic reticulum)
   Genes: GGT5 or GGT1 or GGTLC2 or GGT7 or ENSG00000133475 or GGTLC1 or GGT6

4. (No1)
   2.4155e-07 prot_P36269 [extracellular] + pmet_HMR_8548 [endoplasmic reticulum] -> glutamate [endoplasmic reticulum] + LTD4 [endoplasmic reticulum]
   Genes: GGT5

5. (reversible) (arm)
   glutamate + LTD4 -> pmet_HMR_8548_REV  (endoplasmic reticulum)
   Genes: GGT5 or GGT1 or GGTLC2 or GGT7 or ENSG00000133475 or GGTLC1 or GGT6

6. (reversible) (No1)
   2.4155e-07 prot_P36269 [extracellular] + pmet_HMR_8548_REV [endoplasmic reticulum] -> H2O [endoplasmic reticulum] + leukotriene C4 [endoplasmic reticulum]
   Genes: GGT5

7. (reversible) (No2)
   2.4155e-07 prot_P19440 [extracellular] + pmet_HMR_8548_REV [endoplasmic reticulum] -> H2O [endoplasmic reticulum] + leukotriene C4 [endoplasmic reticulum]
   Genes: GGT1

8. (reversible) (No3)
   2.4155e-07 prot_Q14390 [extracellular] + pmet_HMR_8548_REV [endoplasmic reticulum] -> H2O [endoplasmic reticulum] + leukotriene C4 [endoplasmic reticulum]
   Genes: GGTLC2

9. (reversible) (No4)
   2.4155e-07 prot_Q9UJ14 [extracellular] + pmet_HMR_8548_REV [endoplasmic reticulum] -> H2O [endoplasmic reticulum] + leukotriene C4 [endoplasmic reticulum]
   Genes: GGT7

10. (reversible) (No5)
   2.4155e-07 prot_P36268 [extracellular] + pmet_HMR_8548_REV [endoplasmic reticulum] -> H2O [endoplasmic reticulum] + leukotriene C4 [endoplasmic reticulum]
   Genes: ENSG00000133475

11. (reversible) (No6)
   2.4155e-07 prot_Q9BX51 [extracellular] + pmet_HMR_8548_REV [endoplasmic reticulum] -> H2O [endoplasmic reticulum] + leukotriene C4 [endoplasmic reticulum]
   Genes: GGTLC1

12. (reversible) (No7)
   2.4155e-07 prot_Q6P531 [extracellular] + pmet_HMR_8548_REV [endoplasmic reticulum] -> H2O [endoplasmic reticulum] + leukotriene C4 [endoplasmic reticulum]
   Genes: GGT6

13. (No2)
   2.4155e-07 prot_P19440 [extracellular] + pmet_HMR_8548 [endoplasmic reticulum] -> glutamate [endoplasmic reticulum] + LTD4 [endoplasmic reticulum]
   Genes: GGT1

14. (No3)
   2.4155e-07 prot_Q14390 [extracellular] + pmet_HMR_8548 [endoplasmic reticulum] -> glutamate [endoplasmic reticulum] + LTD4 [endoplasmic reticulum]
   Genes: GGTLC2

15. (No4)
   2.4155e-07 prot_Q9UJ14 [extracellular] + pmet_HMR_8548 [endoplasmic reticulum] -> glutamate [endoplasmic reticulum] + LTD4 [endoplasmic reticulum]
   Genes: GGT7

16. (No5)
   2.4155e-07 prot_P36268 [extracellular] + pmet_HMR_8548 [endoplasmic reticulum] -> glutamate [endoplasmic reticulum] + LTD4 [endoplasmic reticulum]
   Genes: ENSG00000133475

17. (No6)
   2.4155e-07 prot_Q9BX51 [extracellular] + pmet_HMR_8548 [endoplasmic reticulum] -> glutamate [endoplasmic reticulum] + LTD4 [endoplasmic reticulum]
   Genes: GGTLC1

18. (No7)
   2.4155e-07 prot_Q6P531 [extracellular] + pmet_HMR_8548 [endoplasmic reticulum] -> glutamate [endoplasmic reticulum] + LTD4 [endoplasmic reticulum]
   Genes: GGT6

19. (No1)
   arachidonate [endoplasmic reticulum] + H+ [endoplasmic reticulum] + NADPH [endoplasmic reticulum] + O2 [endoplasmic reticulum] + 2.1786e-05 prot_P24903 [extracellular] -> 12-hydroxy-arachidonate [endoplasmic reticulum] + H2O [endoplasmic reticulum] + NADP+ [endoplasmic reticulum]
   Genes: CYP2F1

20. (No1)
   arachidonate [endoplasmic reticulum] + H+ [endoplasmic reticulum] + NADPH [endoplasmic reticulum] + O2 [endoplasmic reticulum] + 2.1786e-05 prot_P98187 [extracellular] -> 18-hydroxy-arachidonate [endoplasmic reticulum] + H2O [endoplasmic reticulum] + NADP+ [endoplasmic reticulum]
   Genes: CYP4F8

21. (No1)
   arachidonate [endoplasmic reticulum] + H+ [endoplasmic reticulum] + NADPH [endoplasmic reticulum] + O2 [endoplasmic reticulum] + 2.1786e-05 prot_Q9HCS2 [extracellular] -> 10-HETE [endoplasmic reticulum] + H2O [endoplasmic reticulum] + NADP+ [endoplasmic reticulum]
   Genes: CYP4F12

22. Acyl Coenzyme A Oxidase (arm)
   O2 + omega-COOH-dinor-LTE4-CoA -> pmet_RE3580X  (peroxisome)
   Genes: ACAA1 or ACOX3 or ACOX1 or ACOX2

23. Acyl Coenzyme A Oxidase (No1)
   1.8769e-05 prot_P09110 [extracellular] + pmet_RE3580X [peroxisome] -> 18-COOH-(16E)-dinor-LTE5-CoA [peroxisome] + H2O2 [peroxisome]
   Genes: ACAA1

24. Acyl Coenzyme A Oxidase (No2)
   12.8601 prot_O15254 [extracellular] + pmet_RE3580X [peroxisome] -> 18-COOH-(16E)-dinor-LTE5-CoA [peroxisome] + H2O2 [peroxisome]
   Genes: ACOX3

25. Acyl Coenzyme A Oxidase (No3)
   12.8601 prot_Q15067 [extracellular] + pmet_RE3580X [peroxisome] -> 18-COOH-(16E)-dinor-LTE5-CoA [peroxisome] + H2O2 [peroxisome]
   Genes: ACOX1

26. Acyl Coenzyme A Oxidase (No4)
   6.797e-06 prot_Q99424 [extracellular] + pmet_RE3580X [peroxisome] -> 18-COOH-(16E)-dinor-LTE5-CoA [peroxisome] + H2O2 [peroxisome]
   Genes: ACOX2

27. (arm)
   (13E)-11alpha-hydroxy-9,15-dioxoprost-13-enoate + H+ + NADPH -> pmet_HMR_8546  (cytosol)
   Genes: DHRS4 or CBR1 or CBR3

28. (No1)
   1.5518e-06 prot_Q9BTZ2 [extracellular] + pmet_HMR_8546 [cytosol] -> NADP+ [cytosol] + prostaglandin E1 [cytosol]
   Genes: DHRS4

29. (reversible) (arm)
   NADP+ + prostaglandin E1 -> pmet_HMR_8546_REV  (cytosol)
   Genes: DHRS4 or CBR1 or CBR3

30. (reversible) (No1)
   1.1431e-06 prot_Q9BTZ2 [extracellular] + pmet_HMR_8546_REV [cytosol] -> (13E)-11alpha-hydroxy-9,15-dioxoprost-13-enoate [cytosol] + H+ [cytosol] + NADPH [cytosol]
   Genes: DHRS4

31. (reversible) (No2)
   1.1431e-06 prot_P16152 [extracellular] + pmet_HMR_8546_REV [cytosol] -> (13E)-11alpha-hydroxy-9,15-dioxoprost-13-enoate [cytosol] + H+ [cytosol] + NADPH [cytosol]
   Genes: CBR1

32. (reversible) (No3)
   1.1431e-06 prot_O75828 [extracellular] + pmet_HMR_8546_REV [cytosol] -> (13E)-11alpha-hydroxy-9,15-dioxoprost-13-enoate [cytosol] + H+ [cytosol] + NADPH [cytosol]
   Genes: CBR3

33. (No2)
   1.5518e-06 prot_P16152 [extracellular] + pmet_HMR_8546 [cytosol] -> NADP+ [cytosol] + prostaglandin E1 [cytosol]
   Genes: CBR1

34. (No3)
   1.5518e-06 prot_O75828 [extracellular] + pmet_HMR_8546 [cytosol] -> NADP+ [cytosol] + prostaglandin E1 [cytosol]
   Genes: CBR3

35. (arm)
   prostaglandin D2 -> pmet_HMR_8559  (endoplasmic reticulum)
   Genes: PTGDS or HPGDS

36. (No1)
   pmet_HMR_8559 [endoplasmic reticulum] + 0.00010522 prot_P41222 [extracellular] -> prostaglandin H2 [endoplasmic reticulum]
   Genes: PTGDS

37. (reversible) (arm)
   prostaglandin H2 -> pmet_HMR_8559_REV  (endoplasmic reticulum)
   Genes: PTGDS or HPGDS

38. (reversible) (No1)
   0.00010522 prot_P41222 [extracellular] + pmet_HMR_8559_REV [endoplasmic reticulum] -> prostaglandin D2 [endoplasmic reticulum]
   Genes: PTGDS

39. (reversible) (No2)
   0.00010522 prot_O60760 [extracellular] + pmet_HMR_8559_REV [endoplasmic reticulum] -> prostaglandin D2 [endoplasmic reticulum]
   Genes: HPGDS

40. (reversible) (arm)
   prostaglandin H2 -> pmet_HMR_8560_REV  (endoplasmic reticulum)
   Genes: PTGES3 or PTGES2 or PTGES

41. (reversible) (No1)
   5.5556e-06 prot_Q15185 [extracellular] + pmet_HMR_8560_REV [endoplasmic reticulum] -> prostaglandin E2 [endoplasmic reticulum]
   Genes: PTGES3

42. (arm)
   prostaglandin E2 -> pmet_HMR_8560  (endoplasmic reticulum)
   Genes: PTGES3 or PTGES2 or PTGES

43. (No1)
   3.7037e-06 prot_Q15185 [extracellular] + pmet_HMR_8560 [endoplasmic reticulum] -> prostaglandin H2 [endoplasmic reticulum]
   Genes: PTGES3

44. (No2)
   3.7037e-06 prot_Q9H7Z7 [extracellular] + pmet_HMR_8560 [endoplasmic reticulum] -> prostaglandin H2 [endoplasmic reticulum]
   Genes: PTGES2

45. (No3)
   3.7037e-06 prot_O14684 [extracellular] + pmet_HMR_8560 [endoplasmic reticulum] -> prostaglandin H2 [endoplasmic reticulum]
   Genes: PTGES

46. (reversible) (No2)
   5.5556e-06 prot_Q9H7Z7 [extracellular] + pmet_HMR_8560_REV [endoplasmic reticulum] -> prostaglandin E2 [endoplasmic reticulum]
   Genes: PTGES2

47. (reversible) (No3)
   5.5556e-06 prot_O14684 [extracellular] + pmet_HMR_8560_REV [endoplasmic reticulum] -> prostaglandin E2 [endoplasmic reticulum]
   Genes: PTGES

48. (No2)
   2.8935e-08 prot_O60760 [extracellular] + pmet_HMR_8559 [endoplasmic reticulum] -> prostaglandin H2 [endoplasmic reticulum]
   Genes: HPGDS

49. Long-Chain-Fatty-Acid- Coenzyme A Ligase (arm)
   6,7-dihydro-5-oxo-12-epi-LTB4 + ATP + CoA -> pmet_RE3335M  (mitochondria)
   Genes: ACSL4 or ACSL3 or ACSL1 or ACSL6 or ACSL5

50. Long-Chain-Fatty-Acid- Coenzyme A Ligase (No1)
   0.0095785 prot_O60488 [extracellular] + pmet_RE3335M [mitochondria] -> 5-oxo-12(R)-hydroxy-eicosa-(8E,10E,14Z)-trienoyl-CoA [mitochondria] + AMP [mitochondria] + PPi [mitochondria]
   Genes: ACSL4

51. Long-Chain-Fatty-Acid- Coenzyme A Ligase (reversible) (arm)
   5-oxo-12(R)-hydroxy-eicosa-(8E,10E,14Z)-trienoyl-CoA + AMP + PPi -> pmet_RE3335M_REV  (mitochondria)
   Genes: ACSL4 or ACSL3 or ACSL1 or ACSL6 or ACSL5

52. Long-Chain-Fatty-Acid- Coenzyme A Ligase (reversible) (No1)
   0.00023148 prot_O60488 [extracellular] + pmet_RE3335M_REV [mitochondria] -> 6,7-dihydro-5-oxo-12-epi-LTB4 [mitochondria] + ATP [mitochondria] + CoA [mitochondria]
   Genes: ACSL4

53. Long-Chain-Fatty-Acid- Coenzyme A Ligase (reversible) (No2)
   0.00023148 prot_O95573 [extracellular] + pmet_RE3335M_REV [mitochondria] -> 6,7-dihydro-5-oxo-12-epi-LTB4 [mitochondria] + ATP [mitochondria] + CoA [mitochondria]
   Genes: ACSL3

54. Long-Chain-Fatty-Acid- Coenzyme A Ligase (reversible) (No3)
   0.00023148 prot_P33121 [extracellular] + pmet_RE3335M_REV [mitochondria] -> 6,7-dihydro-5-oxo-12-epi-LTB4 [mitochondria] + ATP [mitochondria] + CoA [mitochondria]
   Genes: ACSL1

55. Long-Chain-Fatty-Acid- Coenzyme A Ligase (reversible) (No4)
   0.00023148 prot_Q9UKU0 [extracellular] + pmet_RE3335M_REV [mitochondria] -> 6,7-dihydro-5-oxo-12-epi-LTB4 [mitochondria] + ATP [mitochondria] + CoA [mitochondria]
   Genes: ACSL6

56. Long-Chain-Fatty-Acid- Coenzyme A Ligase (reversible) (No5)
   0.00023148 prot_Q9ULC5 [extracellular] + pmet_RE3335M_REV [mitochondria] -> 6,7-dihydro-5-oxo-12-epi-LTB4 [mitochondria] + ATP [mitochondria] + CoA [mitochondria]
   Genes: ACSL5

57. Long-Chain-Fatty-Acid- Coenzyme A Ligase (No2)
   0.0095785 prot_O95573 [extracellular] + pmet_RE3335M [mitochondria] -> 5-oxo-12(R)-hydroxy-eicosa-(8E,10E,14Z)-trienoyl-CoA [mitochondria] + AMP [mitochondria] + PPi [mitochondria]
   Genes: ACSL3

58. Long-Chain-Fatty-Acid- Coenzyme A Ligase (No3)
   0.0095785 prot_P33121 [extracellular] + pmet_RE3335M [mitochondria] -> 5-oxo-12(R)-hydroxy-eicosa-(8E,10E,14Z)-trienoyl-CoA [mitochondria] + AMP [mitochondria] + PPi [mitochondria]
   Genes: ACSL1

59. Long-Chain-Fatty-Acid- Coenzyme A Ligase (No4)
   0.0095785 prot_Q9UKU0 [extracellular] + pmet_RE3335M [mitochondria] -> 5-oxo-12(R)-hydroxy-eicosa-(8E,10E,14Z)-trienoyl-CoA [mitochondria] + AMP [mitochondria] + PPi [mitochondria]
   Genes: ACSL6

60. Long-Chain-Fatty-Acid- Coenzyme A Ligase (No5)
   0.0095785 prot_Q9ULC5 [extracellular] + pmet_RE3335M [mitochondria] -> 5-oxo-12(R)-hydroxy-eicosa-(8E,10E,14Z)-trienoyl-CoA [mitochondria] + AMP [mitochondria] + PPi [mitochondria]
   Genes: ACSL5

61. Long-Chain-Fatty-Acid- Coenzyme A Ligase (arm)
   6,7-dihydro-5-oxo-12-epi-LTB4 + ATP + CoA -> pmet_RE3335R  (endoplasmic reticulum)
   Genes: ACSL4 or ACSL3 or SLC27A2 or ACSL1 or ACSL6 or ACSL5

62. Long-Chain-Fatty-Acid- Coenzyme A Ligase (No1)
   0.0095785 prot_O60488 [extracellular] + pmet_RE3335R [endoplasmic reticulum] -> 5-oxo-12(R)-hydroxy-eicosa-(8E,10E,14Z)-trienoyl-CoA [endoplasmic reticulum] + AMP [endoplasmic reticulum] + PPi [endoplasmic reticulum]
   Genes: ACSL4

63. Long-Chain-Fatty-Acid- Coenzyme A Ligase (reversible) (arm)
   5-oxo-12(R)-hydroxy-eicosa-(8E,10E,14Z)-trienoyl-CoA + AMP + PPi -> pmet_RE3335R_REV  (endoplasmic reticulum)
   Genes: ACSL4 or ACSL3 or SLC27A2 or ACSL1 or ACSL6 or ACSL5

64. Long-Chain-Fatty-Acid- Coenzyme A Ligase (reversible) (No1)
   0.00023148 prot_O60488 [extracellular] + pmet_RE3335R_REV [endoplasmic reticulum] -> 6,7-dihydro-5-oxo-12-epi-LTB4 [endoplasmic reticulum] + ATP [endoplasmic reticulum] + CoA [endoplasmic reticulum]
   Genes: ACSL4

65. Long-Chain-Fatty-Acid- Coenzyme A Ligase (reversible) (No2)
   0.00023148 prot_O95573 [extracellular] + pmet_RE3335R_REV [endoplasmic reticulum] -> 6,7-dihydro-5-oxo-12-epi-LTB4 [endoplasmic reticulum] + ATP [endoplasmic reticulum] + CoA [endoplasmic reticulum]
   Genes: ACSL3

66. Long-Chain-Fatty-Acid- Coenzyme A Ligase (reversible) (No3)
   0.00023148 prot_O14975 [extracellular] + pmet_RE3335R_REV [endoplasmic reticulum] -> 6,7-dihydro-5-oxo-12-epi-LTB4 [endoplasmic reticulum] + ATP [endoplasmic reticulum] + CoA [endoplasmic reticulum]
   Genes: SLC27A2

67. Long-Chain-Fatty-Acid- Coenzyme A Ligase (reversible) (No4)
   0.00023148 prot_P33121 [extracellular] + pmet_RE3335R_REV [endoplasmic reticulum] -> 6,7-dihydro-5-oxo-12-epi-LTB4 [endoplasmic reticulum] + ATP [endoplasmic reticulum] + CoA [endoplasmic reticulum]
   Genes: ACSL1

68. Long-Chain-Fatty-Acid- Coenzyme A Ligase (reversible) (No5)
   0.00023148 prot_Q9UKU0 [extracellular] + pmet_RE3335R_REV [endoplasmic reticulum] -> 6,7-dihydro-5-oxo-12-epi-LTB4 [endoplasmic reticulum] + ATP [endoplasmic reticulum] + CoA [endoplasmic reticulum]
   Genes: ACSL6

69. Long-Chain-Fatty-Acid- Coenzyme A Ligase (reversible) (No6)
   0.00023148 prot_Q9ULC5 [extracellular] + pmet_RE3335R_REV [endoplasmic reticulum] -> 6,7-dihydro-5-oxo-12-epi-LTB4 [endoplasmic reticulum] + ATP [endoplasmic reticulum] + CoA [endoplasmic reticulum]
   Genes: ACSL5

70. Long-Chain-Fatty-Acid- Coenzyme A Ligase (No2)
   0.0095785 prot_O95573 [extracellular] + pmet_RE3335R [endoplasmic reticulum] -> 5-oxo-12(R)-hydroxy-eicosa-(8E,10E,14Z)-trienoyl-CoA [endoplasmic reticulum] + AMP [endoplasmic reticulum] + PPi [endoplasmic reticulum]
   Genes: ACSL3

71. Long-Chain-Fatty-Acid- Coenzyme A Ligase (No3)
   0.0095785 prot_O14975 [extracellular] + pmet_RE3335R [endoplasmic reticulum] -> 5-oxo-12(R)-hydroxy-eicosa-(8E,10E,14Z)-trienoyl-CoA [endoplasmic reticulum] + AMP [endoplasmic reticulum] + PPi [endoplasmic reticulum]
   Genes: SLC27A2

72. Long-Chain-Fatty-Acid- Coenzyme A Ligase (No4)
   0.0095785 prot_P33121 [extracellular] + pmet_RE3335R [endoplasmic reticulum] -> 5-oxo-12(R)-hydroxy-eicosa-(8E,10E,14Z)-trienoyl-CoA [endoplasmic reticulum] + AMP [endoplasmic reticulum] + PPi [endoplasmic reticulum]
   Genes: ACSL1

73. Long-Chain-Fatty-Acid- Coenzyme A Ligase (No5)
   0.0095785 prot_Q9UKU0 [extracellular] + pmet_RE3335R [endoplasmic reticulum] -> 5-oxo-12(R)-hydroxy-eicosa-(8E,10E,14Z)-trienoyl-CoA [endoplasmic reticulum] + AMP [endoplasmic reticulum] + PPi [endoplasmic reticulum]
   Genes: ACSL6

74. Long-Chain-Fatty-Acid- Coenzyme A Ligase (No6)
   0.0095785 prot_Q9ULC5 [extracellular] + pmet_RE3335R [endoplasmic reticulum] -> 5-oxo-12(R)-hydroxy-eicosa-(8E,10E,14Z)-trienoyl-CoA [endoplasmic reticulum] + AMP [endoplasmic reticulum] + PPi [endoplasmic reticulum]
   Genes: ACSL5

75. Long-Chain-Fatty-Acid- Coenzyme A Ligase (arm)
   6,7-dihydro-5-oxo-12-epi-LTB4 + ATP + CoA -> pmet_RE3335X  (peroxisome)
   Genes: ACSL4 or ACSL3 or SLC27A2 or ACSL1 or ACSL6 or ACSL5

76. Long-Chain-Fatty-Acid- Coenzyme A Ligase (No1)
   0.0095785 prot_O60488 [extracellular] + pmet_RE3335X [peroxisome] -> 5-oxo-12(R)-hydroxy-eicosa-(8E,10E,14Z)-trienoyl-CoA [peroxisome] + AMP [peroxisome] + PPi [peroxisome]
   Genes: ACSL4

77. Long-Chain-Fatty-Acid- Coenzyme A Ligase (reversible) (arm)
   5-oxo-12(R)-hydroxy-eicosa-(8E,10E,14Z)-trienoyl-CoA + AMP + PPi -> pmet_RE3335X_REV  (peroxisome)
   Genes: ACSL4 or ACSL3 or SLC27A2 or ACSL1 or ACSL6 or ACSL5

78. Long-Chain-Fatty-Acid- Coenzyme A Ligase (reversible) (No1)
   0.00023148 prot_O60488 [extracellular] + pmet_RE3335X_REV [peroxisome] -> 6,7-dihydro-5-oxo-12-epi-LTB4 [peroxisome] + ATP [peroxisome] + CoA [peroxisome]
   Genes: ACSL4

79. Long-Chain-Fatty-Acid- Coenzyme A Ligase (reversible) (No2)
   0.00023148 prot_O95573 [extracellular] + pmet_RE3335X_REV [peroxisome] -> 6,7-dihydro-5-oxo-12-epi-LTB4 [peroxisome] + ATP [peroxisome] + CoA [peroxisome]
   Genes: ACSL3

80. Long-Chain-Fatty-Acid- Coenzyme A Ligase (reversible) (No3)
   0.00023148 prot_O14975 [extracellular] + pmet_RE3335X_REV [peroxisome] -> 6,7-dihydro-5-oxo-12-epi-LTB4 [peroxisome] + ATP [peroxisome] + CoA [peroxisome]
   Genes: SLC27A2

81. Long-Chain-Fatty-Acid- Coenzyme A Ligase (reversible) (No4)
   0.00023148 prot_P33121 [extracellular] + pmet_RE3335X_REV [peroxisome] -> 6,7-dihydro-5-oxo-12-epi-LTB4 [peroxisome] + ATP [peroxisome] + CoA [peroxisome]
   Genes: ACSL1

82. Long-Chain-Fatty-Acid- Coenzyme A Ligase (reversible) (No5)
   0.00023148 prot_Q9UKU0 [extracellular] + pmet_RE3335X_REV [peroxisome] -> 6,7-dihydro-5-oxo-12-epi-LTB4 [peroxisome] + ATP [peroxisome] + CoA [peroxisome]
   Genes: ACSL6

83. Long-Chain-Fatty-Acid- Coenzyme A Ligase (reversible) (No6)
   0.00023148 prot_Q9ULC5 [extracellular] + pmet_RE3335X_REV [peroxisome] -> 6,7-dihydro-5-oxo-12-epi-LTB4 [peroxisome] + ATP [peroxisome] + CoA [peroxisome]
   Genes: ACSL5

84. Long-Chain-Fatty-Acid- Coenzyme A Ligase (No2)
   0.0095785 prot_O95573 [extracellular] + pmet_RE3335X [peroxisome] -> 5-oxo-12(R)-hydroxy-eicosa-(8E,10E,14Z)-trienoyl-CoA [peroxisome] + AMP [peroxisome] + PPi [peroxisome]
   Genes: ACSL3

85. Long-Chain-Fatty-Acid- Coenzyme A Ligase (No3)
   0.0095785 prot_O14975 [extracellular] + pmet_RE3335X [peroxisome] -> 5-oxo-12(R)-hydroxy-eicosa-(8E,10E,14Z)-trienoyl-CoA [peroxisome] + AMP [peroxisome] + PPi [peroxisome]
   Genes: SLC27A2

86. Long-Chain-Fatty-Acid- Coenzyme A Ligase (No4)
   0.0095785 prot_P33121 [extracellular] + pmet_RE3335X [peroxisome] -> 5-oxo-12(R)-hydroxy-eicosa-(8E,10E,14Z)-trienoyl-CoA [peroxisome] + AMP [peroxisome] + PPi [peroxisome]
   Genes: ACSL1

87. Long-Chain-Fatty-Acid- Coenzyme A Ligase (No5)
   0.0095785 prot_Q9UKU0 [extracellular] + pmet_RE3335X [peroxisome] -> 5-oxo-12(R)-hydroxy-eicosa-(8E,10E,14Z)-trienoyl-CoA [peroxisome] + AMP [peroxisome] + PPi [peroxisome]
   Genes: ACSL6

88. Long-Chain-Fatty-Acid- Coenzyme A Ligase (No6)
   0.0095785 prot_Q9ULC5 [extracellular] + pmet_RE3335X [peroxisome] -> 5-oxo-12(R)-hydroxy-eicosa-(8E,10E,14Z)-trienoyl-CoA [peroxisome] + AMP [peroxisome] + PPi [peroxisome]
   Genes: ACSL5

89. Leukotriene-B4 20-Monooxygenase (arm)
   H+ + NADPH + O2 + 10,11-dihydro-12-epi-LTB4 -> pmet_RE3434R  (endoplasmic reticulum)
   Genes: CYP4F22 or CYP4F2 or CYP4F3

90. Leukotriene-B4 20-Monooxygenase (No1)
   0.00010808 prot_Q6NT55 [extracellular] + pmet_RE3434R [endoplasmic reticulum] -> 20-OH-10,11-dihydro-LTB4 [endoplasmic reticulum] + H2O [endoplasmic reticulum] + NADP+ [endoplasmic reticulum]
   Genes: CYP4F22

91. Leukotriene-B4 20-Monooxygenase (No2)
   0.0006065 prot_P78329 [extracellular] + pmet_RE3434R [endoplasmic reticulum] -> 20-OH-10,11-dihydro-LTB4 [endoplasmic reticulum] + H2O [endoplasmic reticulum] + NADP+ [endoplasmic reticulum]
   Genes: CYP4F2

92. Leukotriene-B4 20-Monooxygenase (No3)
   9.1075e-06 prot_Q08477 [extracellular] + pmet_RE3434R [endoplasmic reticulum] -> 20-OH-10,11-dihydro-LTB4 [endoplasmic reticulum] + H2O [endoplasmic reticulum] + NADP+ [endoplasmic reticulum]
   Genes: CYP4F3

93. Long-Chain-Fatty-Acid- Coenzyme A Ligase (arm)
   10,11-dihydro-12-epi-LTB4 + ATP + CoA -> pmet_RE3446M  (mitochondria)
   Genes: ACSL4 or ACSL3 or ACSL1 or ACSL6 or ACSL5

94. Long-Chain-Fatty-Acid- Coenzyme A Ligase (No1)
   0.0095785 prot_O60488 [extracellular] + pmet_RE3446M [mitochondria] -> 10,11-dihydro-LTB4-CoA [mitochondria] + AMP [mitochondria] + PPi [mitochondria]
   Genes: ACSL4

95. Long-Chain-Fatty-Acid- Coenzyme A Ligase (reversible) (arm)
   10,11-dihydro-LTB4-CoA + AMP + PPi -> pmet_RE3446M_REV  (mitochondria)
   Genes: ACSL4 or ACSL3 or ACSL1 or ACSL6 or ACSL5

96. Long-Chain-Fatty-Acid- Coenzyme A Ligase (reversible) (No1)
   0.00023148 prot_O60488 [extracellular] + pmet_RE3446M_REV [mitochondria] -> 10,11-dihydro-12-epi-LTB4 [mitochondria] + ATP [mitochondria] + CoA [mitochondria]
   Genes: ACSL4

97. Long-Chain-Fatty-Acid- Coenzyme A Ligase (reversible) (No2)
   0.00023148 prot_O95573 [extracellular] + pmet_RE3446M_REV [mitochondria] -> 10,11-dihydro-12-epi-LTB4 [mitochondria] + ATP [mitochondria] + CoA [mitochondria]
   Genes: ACSL3

98. Long-Chain-Fatty-Acid- Coenzyme A Ligase (reversible) (No3)
   0.00023148 prot_P33121 [extracellular] + pmet_RE3446M_REV [mitochondria] -> 10,11-dihydro-12-epi-LTB4 [mitochondria] + ATP [mitochondria] + CoA [mitochondria]
   Genes: ACSL1

99. Long-Chain-Fatty-Acid- Coenzyme A Ligase (reversible) (No4)
   0.00023148 prot_Q9UKU0 [extracellular] + pmet_RE3446M_REV [mitochondria] -> 10,11-dihydro-12-epi-LTB4 [mitochondria] + ATP [mitochondria] + CoA [mitochondria]
   Genes: ACSL6

100. Long-Chain-Fatty-Acid- Coenzyme A Ligase (reversible) (No5)
   0.00023148 prot_Q9ULC5 [extracellular] + pmet_RE3446M_REV [mitochondria] -> 10,11-dihydro-12-epi-LTB4 [mitochondria] + ATP [mitochondria] + CoA [mitochondria]
   Genes: ACSL5

101. Long-Chain-Fatty-Acid- Coenzyme A Ligase (No2)
   0.0095785 prot_O95573 [extracellular] + pmet_RE3446M [mitochondria] -> 10,11-dihydro-LTB4-CoA [mitochondria] + AMP [mitochondria] + PPi [mitochondria]
   Genes: ACSL3

102. Long-Chain-Fatty-Acid- Coenzyme A Ligase (No3)
   0.0095785 prot_P33121 [extracellular] + pmet_RE3446M [mitochondria] -> 10,11-dihydro-LTB4-CoA [mitochondria] + AMP [mitochondria] + PPi [mitochondria]
   Genes: ACSL1

103. Long-Chain-Fatty-Acid- Coenzyme A Ligase (No4)
   0.0095785 prot_Q9UKU0 [extracellular] + pmet_RE3446M [mitochondria] -> 10,11-dihydro-LTB4-CoA [mitochondria] + AMP [mitochondria] + PPi [mitochondria]
   Genes: ACSL6

104. Long-Chain-Fatty-Acid- Coenzyme A Ligase (No5)
   0.0095785 prot_Q9ULC5 [extracellular] + pmet_RE3446M [mitochondria] -> 10,11-dihydro-LTB4-CoA [mitochondria] + AMP [mitochondria] + PPi [mitochondria]
   Genes: ACSL5

105. Long-Chain-Fatty-Acid- Coenzyme A Ligase (arm)
   ATP + CoA + 10,11-dihydro-12-epi-LTB4 -> pmet_RE3446R  (endoplasmic reticulum)
   Genes: ACSL4 or ACSL3 or SLC27A2 or ACSL1 or ACSL6 or ACSL5

106. Long-Chain-Fatty-Acid- Coenzyme A Ligase (No1)
   0.0095785 prot_O60488 [extracellular] + pmet_RE3446R [endoplasmic reticulum] -> 10,11-dihydro-LTB4-CoA [endoplasmic reticulum] + AMP [endoplasmic reticulum] + PPi [endoplasmic reticulum]
   Genes: ACSL4

107. Long-Chain-Fatty-Acid- Coenzyme A Ligase (reversible) (arm)
   10,11-dihydro-LTB4-CoA + AMP + PPi -> pmet_RE3446R_REV  (endoplasmic reticulum)
   Genes: ACSL4 or ACSL3 or SLC27A2 or ACSL1 or ACSL6 or ACSL5

108. Long-Chain-Fatty-Acid- Coenzyme A Ligase (reversible) (No1)
   0.00023148 prot_O60488 [extracellular] + pmet_RE3446R_REV [endoplasmic reticulum] -> ATP [endoplasmic reticulum] + CoA [endoplasmic reticulum] + 10,11-dihydro-12-epi-LTB4 [endoplasmic reticulum]
   Genes: ACSL4

109. Long-Chain-Fatty-Acid- Coenzyme A Ligase (reversible) (No2)
   0.00023148 prot_O95573 [extracellular] + pmet_RE3446R_REV [endoplasmic reticulum] -> ATP [endoplasmic reticulum] + CoA [endoplasmic reticulum] + 10,11-dihydro-12-epi-LTB4 [endoplasmic reticulum]
   Genes: ACSL3

110. Long-Chain-Fatty-Acid- Coenzyme A Ligase (reversible) (No3)
   0.00023148 prot_O14975 [extracellular] + pmet_RE3446R_REV [endoplasmic reticulum] -> ATP [endoplasmic reticulum] + CoA [endoplasmic reticulum] + 10,11-dihydro-12-epi-LTB4 [endoplasmic reticulum]
   Genes: SLC27A2

111. Long-Chain-Fatty-Acid- Coenzyme A Ligase (reversible) (No4)
   0.00023148 prot_P33121 [extracellular] + pmet_RE3446R_REV [endoplasmic reticulum] -> ATP [endoplasmic reticulum] + CoA [endoplasmic reticulum] + 10,11-dihydro-12-epi-LTB4 [endoplasmic reticulum]
   Genes: ACSL1

112. Long-Chain-Fatty-Acid- Coenzyme A Ligase (reversible) (No5)
   0.00023148 prot_Q9UKU0 [extracellular] + pmet_RE3446R_REV [endoplasmic reticulum] -> ATP [endoplasmic reticulum] + CoA [endoplasmic reticulum] + 10,11-dihydro-12-epi-LTB4 [endoplasmic reticulum]
   Genes: ACSL6

113. Long-Chain-Fatty-Acid- Coenzyme A Ligase (reversible) (No6)
   0.00023148 prot_Q9ULC5 [extracellular] + pmet_RE3446R_REV [endoplasmic reticulum] -> ATP [endoplasmic reticulum] + CoA [endoplasmic reticulum] + 10,11-dihydro-12-epi-LTB4 [endoplasmic reticulum]
   Genes: ACSL5

114. Long-Chain-Fatty-Acid- Coenzyme A Ligase (No2)
   0.0095785 prot_O95573 [extracellular] + pmet_RE3446R [endoplasmic reticulum] -> 10,11-dihydro-LTB4-CoA [endoplasmic reticulum] + AMP [endoplasmic reticulum] + PPi [endoplasmic reticulum]
   Genes: ACSL3

115. Long-Chain-Fatty-Acid- Coenzyme A Ligase (No3)
   0.0095785 prot_O14975 [extracellular] + pmet_RE3446R [endoplasmic reticulum] -> 10,11-dihydro-LTB4-CoA [endoplasmic reticulum] + AMP [endoplasmic reticulum] + PPi [endoplasmic reticulum]
   Genes: SLC27A2

116. Long-Chain-Fatty-Acid- Coenzyme A Ligase (No4)
   0.0095785 prot_P33121 [extracellular] + pmet_RE3446R [endoplasmic reticulum] -> 10,11-dihydro-LTB4-CoA [endoplasmic reticulum] + AMP [endoplasmic reticulum] + PPi [endoplasmic reticulum]
   Genes: ACSL1

117. Long-Chain-Fatty-Acid- Coenzyme A Ligase (No5)
   0.0095785 prot_Q9UKU0 [extracellular] + pmet_RE3446R [endoplasmic reticulum] -> 10,11-dihydro-LTB4-CoA [endoplasmic reticulum] + AMP [endoplasmic reticulum] + PPi [endoplasmic reticulum]
   Genes: ACSL6

118. Long-Chain-Fatty-Acid- Coenzyme A Ligase (No6)
   0.0095785 prot_Q9ULC5 [extracellular] + pmet_RE3446R [endoplasmic reticulum] -> 10,11-dihydro-LTB4-CoA [endoplasmic reticulum] + AMP [endoplasmic reticulum] + PPi [endoplasmic reticulum]
   Genes: ACSL5

119. Long-Chain-Fatty-Acid- Coenzyme A Ligase (arm)
   10,11-dihydro-12-epi-LTB4 + ATP + CoA -> pmet_RE3446X  (peroxisome)
   Genes: ACSL4 or ACSL3 or SLC27A2 or ACSL1 or ACSL6 or ACSL5

120. Long-Chain-Fatty-Acid- Coenzyme A Ligase (No1)
   0.0095785 prot_O60488 [extracellular] + pmet_RE3446X [peroxisome] -> 10,11-dihydro-LTB4-CoA [peroxisome] + AMP [peroxisome] + PPi [peroxisome]
   Genes: ACSL4

121. Long-Chain-Fatty-Acid- Coenzyme A Ligase (reversible) (arm)
   10,11-dihydro-LTB4-CoA + AMP + PPi -> pmet_RE3446X_REV  (peroxisome)
   Genes: ACSL4 or ACSL3 or SLC27A2 or ACSL1 or ACSL6 or ACSL5

122. Long-Chain-Fatty-Acid- Coenzyme A Ligase (reversible) (No1)
   0.00023148 prot_O60488 [extracellular] + pmet_RE3446X_REV [peroxisome] -> 10,11-dihydro-12-epi-LTB4 [peroxisome] + ATP [peroxisome] + CoA [peroxisome]
   Genes: ACSL4

123. Long-Chain-Fatty-Acid- Coenzyme A Ligase (reversible) (No2)
   0.00023148 prot_O95573 [extracellular] + pmet_RE3446X_REV [peroxisome] -> 10,11-dihydro-12-epi-LTB4 [peroxisome] + ATP [peroxisome] + CoA [peroxisome]
   Genes: ACSL3

124. Long-Chain-Fatty-Acid- Coenzyme A Ligase (reversible) (No3)
   0.00023148 prot_O14975 [extracellular] + pmet_RE3446X_REV [peroxisome] -> 10,11-dihydro-12-epi-LTB4 [peroxisome] + ATP [peroxisome] + CoA [peroxisome]
   Genes: SLC27A2

125. Long-Chain-Fatty-Acid- Coenzyme A Ligase (reversible) (No4)
   0.00023148 prot_P33121 [extracellular] + pmet_RE3446X_REV [peroxisome] -> 10,11-dihydro-12-epi-LTB4 [peroxisome] + ATP [peroxisome] + CoA [peroxisome]
   Genes: ACSL1

126. Long-Chain-Fatty-Acid- Coenzyme A Ligase (reversible) (No5)
   0.00023148 prot_Q9UKU0 [extracellular] + pmet_RE3446X_REV [peroxisome] -> 10,11-dihydro-12-epi-LTB4 [peroxisome] + ATP [peroxisome] + CoA [peroxisome]
   Genes: ACSL6

127. Long-Chain-Fatty-Acid- Coenzyme A Ligase (reversible) (No6)
   0.00023148 prot_Q9ULC5 [extracellular] + pmet_RE3446X_REV [peroxisome] -> 10,11-dihydro-12-epi-LTB4 [peroxisome] + ATP [peroxisome] + CoA [peroxisome]
   Genes: ACSL5

128. Long-Chain-Fatty-Acid- Coenzyme A Ligase (No2)
   0.0095785 prot_O95573 [extracellular] + pmet_RE3446X [peroxisome] -> 10,11-dihydro-LTB4-CoA [peroxisome] + AMP [peroxisome] + PPi [peroxisome]
   Genes: ACSL3

129. Long-Chain-Fatty-Acid- Coenzyme A Ligase (No3)
   0.0095785 prot_O14975 [extracellular] + pmet_RE3446X [peroxisome] -> 10,11-dihydro-LTB4-CoA [peroxisome] + AMP [peroxisome] + PPi [peroxisome]
   Genes: SLC27A2

130. Long-Chain-Fatty-Acid- Coenzyme A Ligase (No4)
   0.0095785 prot_P33121 [extracellular] + pmet_RE3446X [peroxisome] -> 10,11-dihydro-LTB4-CoA [peroxisome] + AMP [peroxisome] + PPi [peroxisome]
   Genes: ACSL1

131. Long-Chain-Fatty-Acid- Coenzyme A Ligase (No5)
   0.0095785 prot_Q9UKU0 [extracellular] + pmet_RE3446X [peroxisome] -> 10,11-dihydro-LTB4-CoA [peroxisome] + AMP [peroxisome] + PPi [peroxisome]
   Genes: ACSL6

132. Long-Chain-Fatty-Acid- Coenzyme A Ligase (No6)
   0.0095785 prot_Q9ULC5 [extracellular] + pmet_RE3446X [peroxisome] -> 10,11-dihydro-LTB4-CoA [peroxisome] + AMP [peroxisome] + PPi [peroxisome]
   Genes: ACSL5

133. Formation of 15-Keto-Prostaglandin F2A (No1)
   NAD+ [cytosol] + prostaglandin F2alpha [cytosol] + 5.9102e-06 prot_P15428 [extracellular] -> H+ [cytosol] + NADH [cytosol] + 15-Keto-Prostaglandin F2A [cytosol]
   Genes: HPGD

134. Formation of 15-Keto-Prostaglandin F2A (reversible) (No1)
   H+ [cytosol] + NADH [cytosol] + 15-Keto-Prostaglandin F2A [cytosol] + 5.5556e-06 prot_P15428 [extracellular] -> NAD+ [cytosol] + prostaglandin F2alpha [cytosol]
   Genes: HPGD

Genes: ALOX12B, DHRS4, CBR1, CBR3, GGT5, GGT1, GGTLC2, GGT7, ENSG00000133475, GGTLC1, GGT6, LTC4S, CYP2F1, CYP4F8, CYP4F12, PTGDS, HPGDS, PTGES3, PTGES2, PTGES, ACSL4, ACSL3, ACSL1, ACSL6, ACSL5, SLC27A2, CYP4F22, CYP4F2, CYP4F3, ACAA1, ACOX3, ACOX1, ACOX2, HPGD

Subsystem: Eicosanoid metabolism